A KEGG organism pathway
Organism: Pandoraea pnomenusa 3kgm (Prokaryotes > Bacteria > Betaproteobacteria > Pandoraea)
Projected from a reference pathway through KEGG orthologs, so not all of it need apply to this organism.

## Reaction sequence 1
1) ADP => dADP. dADP + Thioredoxin disulfide + H2O <=> Thioredoxin + ADP (R02017, EC 1.17.4.1). Catalysed by ribonucleoside-diphosphate reductase alpha chain: U875_02125, U875_11825; ribonucleoside-diphosphate reductase beta chain: U875_02135.
2) dADP <=> dATP. ATP + dADP <=> ADP + dATP (R01137, EC 2.7.4.6). Catalysed by nucleoside-diphosphate kinase: U875_14500.
3) New starting compound: GDP => dGDP. dGDP + Thioredoxin disulfide + H2O <=> GDP + Thioredoxin (R02019, EC 1.17.4.1). Catalysed by ribonucleoside-diphosphate reductase alpha chain: U875_02125, U875_11825; ribonucleoside-diphosphate reductase beta chain: U875_02135.
4) dGDP <=> dGTP. ATP + dGDP <=> ADP + dGTP (R01857, EC 2.7.4.6). Catalysed by nucleoside-diphosphate kinase: U875_14500.
5) New starting compound: CDP => dCDP. dCDP + Thioredoxin disulfide + H2O <=> Thioredoxin + CDP (R02024, EC 1.17.4.1). Catalysed by ribonucleoside-diphosphate reductase alpha chain: U875_02125, U875_11825; ribonucleoside-diphosphate reductase beta chain: U875_02135.
6) dCDP <=> dCTP. ATP + dCDP <=> ADP + dCTP (R02326, EC 2.7.4.6). Catalysed by nucleoside-diphosphate kinase: U875_14500.
7) New starting compound: UDP <=> dUDP. dUDP + Thioredoxin disulfide + H2O <=> Thioredoxin + UDP (R02018, EC 1.17.4.1). Catalysed by ribonucleoside-diphosphate reductase alpha chain: U875_02125, U875_11825; ribonucleoside-diphosphate reductase beta chain: U875_02135.
8) dUDP <=> dUTP. ATP + dUDP <=> ADP + dUTP (R02331, EC 2.7.4.6). Catalysed by nucleoside-diphosphate kinase: U875_14500.

## Reaction sequence 2
1) UDP <=> dUDP. Reaction R02018 (U875_02125, U875_11825, U875_02135), as in step 7 of reaction sequence 1.
2) dUDP <=> dUTP. Reaction R02331 (U875_14500), as in step 8 of reaction sequence 1.
3) dUTP => dUMP. dUTP + H2O <=> dUMP + Diphosphate (R02100, EC 3.6.1.23). Catalysed by dUTP diphosphatase: U875_04325.
4) dUMP => dTMP. dUMP + 5,10-Methylenetetrahydrofolate <=> Dihydrofolate + dTMP (R02101, EC 2.1.1.45). Catalysed by thymidylate synthase: U875_15720.
5) dTMP => dTDP. ATP + dTMP <=> ADP + dTDP (R02094, EC 2.7.4.9). Catalysed by dTMP kinase: tmk (U875_10565).
6) dTDP <=> dTTP. ATP + dTDP <=> ADP + dTTP (R02093, EC 2.7.4.6). Catalysed by nucleoside-diphosphate kinase: U875_14500.

## Reaction sequence 3
1) IMP => Xanthosine 5'-phosphate. IMP + NAD+ + H2O <=> Xanthosine 5'-phosphate + NADH + H+ (R01130, EC 1.1.1.205). Catalysed by IMP dehydrogenase: U875_12925.
2) Xanthosine 5'-phosphate => GMP. ATP + Xanthosine 5'-phosphate + Ammonia <=> AMP + Diphosphate + GMP (R01230, EC 6.3.5.2). Catalysed by GMP synthase (glutamine-hydrolysing): guaA (U875_12915). Alternatively: ATP + Xanthosine 5'-phosphate + L-Glutamine + H2O <=> AMP + Diphosphate + GMP + L-Glutamate (R01231, EC 6.3.5.2). Catalysed by GMP synthase (glutamine-hydrolysing): guaA.
3) GMP <=> GDP. ATP + GMP <=> ADP + GDP (R00332, EC 2.7.4.8). Catalysed by guanylate kinase: U875_08770.
4) GDP <=> GTP. ATP + GDP <=> ADP + GTP (R00330, EC 2.7.4.6). Catalysed by nucleoside-diphosphate kinase: U875_14500.

## Reaction sequence 4
1) UMP <=> UDP. ATP + UMP <=> ADP + UDP (R00158, EC 2.7.4.22). Catalysed by uridylate kinase: U875_13035.
2) UDP <=> UTP. ATP + UDP <=> ADP + UTP (R00156, EC 2.7.4.6). Catalysed by nucleoside-diphosphate kinase: U875_14500.
3) UTP => CTP. ATP + UTP + Ammonia <=> ADP + Orthophosphate + CTP (R00571, EC 6.3.4.2). Catalysed by CTP synthase: pyrG (U875_15285). Alternatively: ATP + UTP + L-Glutamine + H2O <=> ADP + Orthophosphate + CTP + L-Glutamate (R00573, EC 6.3.4.2). Catalysed by CTP synthase: pyrG.
4) CTP <=> CDP. ATP + CDP <=> ADP + CTP (R00570, EC 2.7.4.6). Catalysed by nucleoside-diphosphate kinase: U875_14500.

## Reaction sequence 5 (genes listed for only part of it)
1) AMP => IMP. Reaction R00181. No gene is listed for this step.
2) IMP => Inosine. IMP + H2O <=> Inosine + Orthophosphate (R01126, EC 3.1.3.5). Catalysed by 5'-nucleotidase: U875_00805, U875_19780; 5'/3'-nucleotidase: U875_14540.
3) From the substrate of step 1: AMP => Adenosine. AMP + H2O <=> Adenosine + Orthophosphate (R00183, EC 3.1.3.5). Catalysed by 5'-nucleotidase: U875_00805, U875_19780; 5'/3'-nucleotidase: U875_14540.
4) Adenosine => Inosine. Adenosine + H2O <=> Inosine + Ammonia (R01560, EC 3.5.4.4). Catalysed by purine-nucleoside/S-methyl-5'-thioadenosine phosphorylase / adenosine deaminase: U875_10020.
5) Inosine <=> Hypoxanthine. Inosine + Orthophosphate <=> Hypoxanthine + alpha-D-Ribose 1-phosphate (R01863, EC 2.4.2.1). Catalysed by purine-nucleoside/S-methyl-5'-thioadenosine phosphorylase / adenosine deaminase: U875_10020; purine/pyrimidine-nucleoside phosphorylase: U875_04160.
6) Hypoxanthine => Xanthine. Hypoxanthine + NAD+ + H2O <=> Xanthine + NADH + H+ (R01768, EC 1.17.1.4). Catalysed by xanthine dehydrogenase small subunit: U875_07090; xanthine dehydrogenase large subunit: U875_07085.
7) Xanthine => Urate. Xanthine + NAD+ + H2O <=> Urate + NADH + H+ (R02103, EC 1.17.1.4). Catalysed by xanthine dehydrogenase small subunit: U875_07090; xanthine dehydrogenase large subunit: U875_07085.

## Reaction sequence 6
1) IMP => N6-(1,2-Dicarboxyethyl)-AMP. GTP + IMP + L-Aspartate <=> GDP + Orthophosphate + N6-(1,2-Dicarboxyethyl)-AMP (R01135, EC 6.3.4.4). Catalysed by adenylosuccinate synthase: U875_11635, U875_14430, U875_21175.
2) N6-(1,2-Dicarboxyethyl)-AMP => AMP. N6-(1,2-Dicarboxyethyl)-AMP <=> Fumarate + AMP (R01083, EC 4.3.2.2). Catalysed by adenylosuccinate lyase: U875_19305.
3) AMP <=> ADP. ATP + AMP <=> 2 ADP (R00127, EC 2.7.4.3). Catalysed by adenylate kinase: U875_04200, U875_05135.
4) ADP <=> ATP. ATP + NDP <=> ADP + Nucleoside triphosphate (R00331, EC 2.7.4.6). Catalysed by nucleoside-diphosphate kinase: U875_14500.

## Reaction sequence 7
1) GMP => Guanosine. GMP + H2O <=> Guanosine + Orthophosphate (R01227, EC 3.1.3.5). Catalysed by 5'-nucleotidase: U875_00805, U875_19780; 5'/3'-nucleotidase: U875_14540.
2) Guanosine <=> Guanine. Guanosine + Orthophosphate <=> Guanine + alpha-D-Ribose 1-phosphate (R02147, EC 2.4.2.1). Catalysed by purine-nucleoside/S-methyl-5'-thioadenosine phosphorylase / adenosine deaminase: U875_10020; purine/pyrimidine-nucleoside phosphorylase: U875_04160.
3) Guanine => Xanthine. Guanine + H2O <=> Xanthine + Ammonia (R01676, EC 3.5.4.3). Catalysed by guanine deaminase: U875_07065.
4) Xanthine => Urate. Reaction R02103 (U875_07090, U875_07085), as in step 7 of reaction sequence 5.

## Further reactions
* AMP => Adenine. AMP + H2O <=> Adenine + D-Ribose 5-phosphate (R00182, EC 3.2.2.4). Catalysed by AMP nucleosidase: U875_18130.
* Adenine <=> AMP. AMP + Diphosphate <=> Adenine + 5-Phospho-alpha-D-ribose 1-diphosphate (R00190, EC 2.4.2.7). Catalysed by adenine phosphoribosyltransferase: U875_20875.
* Adenine => Hypoxanthine. Adenine + H2O <=> Hypoxanthine + Ammonia (R01244, EC 3.5.4.2). Catalysed by adenine deaminase: U875_07075.
* Hypoxanthine => IMP. IMP + Diphosphate <=> Hypoxanthine + 5-Phospho-alpha-D-ribose 1-diphosphate (R01132, EC 2.4.2.8). Catalysed by hypoxanthine phosphoribosyltransferase: U875_02095.
* dGTP => Deoxyguanosine. dGTP + H2O <=> Deoxyguanosine + Triphosphate (R01856, EC 3.1.5.1). Catalysed by dGTPase: U875_00455.
* dGMP => Deoxyguanosine. dGMP + H2O <=> Deoxyguanosine + Orthophosphate (R01968, EC 3.1.3.5). Catalysed by 5'-nucleotidase: U875_00805, U875_19780; 5'/3'-nucleotidase: U875_14540.
* Guanine => GMP. GMP + Diphosphate <=> Guanine + 5-Phospho-alpha-D-ribose 1-diphosphate (R01229, EC 2.4.2.8). Catalysed by hypoxanthine phosphoribosyltransferase: U875_02095.
* dGMP <=> dGDP. ATP + dGMP <=> ADP + dGDP (R02090, EC 2.7.4.8). Catalysed by guanylate kinase: U875_08770.
* Cytosine => Uracil. Cytosine + H2O <=> Uracil + Ammonia (R00974, EC 3.5.4.1). Catalysed by cytosine/creatinine deaminase: U875_11095.
* Uracil => UMP. UMP + Diphosphate <=> Uracil + 5-Phospho-alpha-D-ribose 1-diphosphate (R00966, EC 2.4.2.9). Catalysed by uracil phosphoribosyltransferase: U875_04830.
* UMP => Uridine. UMP + H2O <=> Uridine + Orthophosphate (R00963, EC 3.1.3.5). Catalysed by 5'-nucleotidase: U875_00805, U875_19780; 5'/3'-nucleotidase: U875_14540.
* Uridine <=> Uracil. Uridine + Orthophosphate <=> Uracil + alpha-D-Ribose 1-phosphate (R01876, EC 2.4.2.2). Catalysed by purine/pyrimidine-nucleoside phosphorylase: U875_04160.
* CMP => Cytidine. CMP + H2O <=> Cytidine + Orthophosphate (R00511, EC 3.1.3.5). Catalysed by 5'-nucleotidase: U875_00805, U875_19780; 5'/3'-nucleotidase: U875_14540.
* CMP <=> CDP. ATP + CMP <=> ADP + CDP (R00512, EC 2.7.4.25). Catalysed by CMP/dCMP kinase: U875_17740.
* Cytidine <=> Cytosine. Cytidine + Orthophosphate <=> Cytosine + alpha-D-Ribose 1-phosphate (R02296, EC 2.4.2.2). Catalysed by purine/pyrimidine-nucleoside phosphorylase: U875_04160.
* dUMP => dUDP. ATP + dUMP <=> ADP + dUDP (R02098, EC 2.7.4.9). Catalysed by dTMP kinase: tmk.
* dUMP => Deoxyuridine. dUMP + H2O <=> Deoxyuridine + Orthophosphate (R02102, EC 3.1.3.5). Catalysed by 5'-nucleotidase: U875_00805, U875_19780; 5'/3'-nucleotidase: U875_14540.
* dCMP => Deoxycytidine. dCMP + H2O <=> Deoxycytidine + Orthophosphate (R01664, EC 3.1.3.5). Catalysed by 5'-nucleotidase: U875_00805, U875_19780; 5'/3'-nucleotidase: U875_14540.
* dCMP <=> dCDP. ATP + dCMP <=> ADP + dCDP (R01665, EC 2.7.4.25). Catalysed by CMP/dCMP kinase: U875_17740.
* dCTP => dUTP. dCTP + H2O <=> dUTP + Ammonia (R02325, EC 3.5.4.13). Catalysed by dCTP deaminase: dcd (U875_17500).
* dTMP => Thymidine. dTMP + H2O <=> Thymidine + Orthophosphate (R01569, EC 3.1.3.5). Catalysed by 5'-nucleotidase: U875_00805, U875_19780; 5'/3'-nucleotidase: U875_14540.
* Thymidine <=> Thymine. Thymidine + Orthophosphate <=> Thymine + 2-Deoxy-D-ribose 1-phosphate (R01570, EC 2.4.2.2, 2.4.2.4). Catalysed by thymidine phosphorylase: U875_11720; purine/pyrimidine-nucleoside phosphorylase: U875_04160.
* dTTP => dTMP. dTTP + H2O <=> dTMP + Diphosphate (R11323, EC 3.6.1.-). Catalysed by nucleoside triphosphate pyrophosphatase: U875_25330.
* Adenosine <=> AMP. ATP + Adenosine <=> ADP + AMP (R00185, EC 2.7.1.20). Catalysed by adenosine kinase: U875_02150.
* Adenosine <=> Adenine. Adenosine + Orthophosphate <=> Adenine + alpha-D-Ribose 1-phosphate (R01561, EC 2.4.2.1). Catalysed by purine-nucleoside/S-methyl-5'-thioadenosine phosphorylase / adenosine deaminase: U875_10020; purine/pyrimidine-nucleoside phosphorylase: U875_04160.
* Xanthine => Xanthosine 5'-phosphate. Xanthosine 5'-phosphate + Diphosphate <=> Xanthine + 5-Phospho-alpha-D-ribose 1-diphosphate (R02142, EC 2.4.2.8). Catalysed by hypoxanthine phosphoribosyltransferase: U875_02095.
* Xanthosine 5'-phosphate => Xanthosine. Xanthosine 5'-phosphate + H2O <=> Xanthosine + Orthophosphate (R02719, EC 3.1.3.5). Catalysed by 5'-nucleotidase: U875_00805, U875_19780; 5'/3'-nucleotidase: U875_14540.
* Xanthosine <=> Xanthine. Xanthosine + Orthophosphate <=> Xanthine + alpha-D-Ribose 1-phosphate (R02297, EC 2.4.2.1). Catalysed by purine/pyrimidine-nucleoside phosphorylase: U875_04160.
* UTP => UMP. UTP + H2O <=> UMP + Diphosphate (R00662, EC 3.6.1.-). Catalysed by nucleoside triphosphate pyrophosphatase: U875_25330.
* CTP => CMP. CTP + H2O <=> CMP + Diphosphate (R00515, EC 3.6.1.-). Catalysed by nucleoside triphosphate pyrophosphatase: U875_25330.
* XTP => Xanthosine 5'-phosphate. XTP + H2O <=> Xanthosine 5'-phosphate + Diphosphate (R02720, EC 3.6.1.66). Catalysed by XTP/dITP diphosphohydrolase: U875_08755.
* dIDP <=> dITP. ATP + dIDP <=> ADP + dITP (R03530, EC 2.7.4.6). Catalysed by nucleoside-diphosphate kinase: U875_14500.
* dITP => 2'-Deoxyinosine 5'-phosphate. dITP + H2O <=> 2'-Deoxyinosine 5'-phosphate + Diphosphate (R03531, EC 3.6.1.66). Catalysed by XTP/dITP diphosphohydrolase: U875_08755.
* 2'-Deoxyinosine 5'-phosphate => Deoxyinosine. 2'-Deoxyinosine 5'-phosphate + H2O <=> Deoxyinosine + Orthophosphate (R12958, EC 3.1.3.5). Catalysed by 5'-nucleotidase: U875_00805, U875_19780; 5'/3'-nucleotidase: U875_14540.
* IDP <=> ITP. ATP + IDP <=> ADP + ITP (R00722, EC 2.7.4.6). Catalysed by nucleoside-diphosphate kinase: U875_14500.
* dAMP <=> dADP. ATP + dAMP <=> ADP + dADP (R01547, EC 2.7.4.3). Catalysed by adenylate kinase: U875_04200, U875_05135.
* dAMP => Deoxyadenosine. dAMP + H2O <=> Deoxyadenosine + Orthophosphate (R02088, EC 3.1.3.5). Catalysed by 5'-nucleotidase: U875_00805, U875_19780; 5'/3'-nucleotidase: U875_14540.

This pathway is Nucleotide metabolism - Pandoraea pnomenusa 3kgm.
KEGG pathway ppk01232
Class: Pathway map

## Modules complete in this genome
* Adenine ribonucleotide biosynthesis, IMP => ADP,ATP (M00049)
* Guanine ribonucleotide biosynthesis, IMP => GDP,GTP (M00050)
* Pyrimidine ribonucleotide biosynthesis, UMP => UDP/UTP,CDP/CTP (M00052)
* Deoxyribonucleotide biosynthesis, ADP/GDP/CDP/UDP => dATP/dGTP/dCTP/dUTP (M00053)
* Pyrimidine deoxyribonucleotide biosynthesis, UDP => dTTP (M00938)
* Guanine ribonucleotide degradation, GMP => Urate (M00959)
* Adenine ribonucleotide degradation, AMP => Urate (M00958)
